Reactions with no subsystem in Bacillus atrophaeus ATCC 9372 1
Subsystem of AGORA2 Bacillus atrophaeus ATCC 9372 1, a genome-scale metabolic model of Bacillus atrophaeus ATCC 9372 1, version 2.01. It holds 26 reactions and 47 genes.

1. ATP synthase (four protons for one ATP) (ATPS4), EC 3.6.3.14
   ADP [cytosol] + 4 H+ [extracellular space] + phosphate [cytosol] -> ATP [cytosol] + H2O [cytosol] + 3 H+ [cytosol]
   Genes: BATRMS_RS02155 and BATRMS_RS02190 and unknown gene and BATRMS_RS02195 and BATRMS_RS02185 and unknown gene and BATRMS_RS02180 and BATRMS_RS02175 and unknown gene
   MetaNetX MNXR81785

2. cytochrome oxidase bd (ubiquinol-8: 2 protons) (CYTBD), EC 1.10.3.14
   2 H+ [cytosol] + 0.5 O2 [cytosol] + Ubiquinol-8 [cytosol] -> H2O [cytosol] + 2 H+ [extracellular space] + Ubiquinone-8 [cytosol]
   Genes: 903520.3.4_19.peg or 903520.3.5_17.peg or 903520.3.640_19.peg or 903520.3.641_17.peg
   MetaNetX MNXR55178

3. menaquinol oxidase (7:2 protons) (CYTB_B3), EC 1.10.3.12
   4 H+ [cytosol] + Menaquinol 7 [cytosol] + 0.5 O2 [cytosol] -> H2O [cytosol] + 4 H+ [extracellular space] + Menaquinone 7 [cytosol]
   Genes: BATRMS_RS01570 and BATRMS_RS01575 and BATRMS_RS01585 and BATRMS_RS01580
   MetaNetX MNXR94323

4. Cytochrome-c reductase (menaquinol 7: 3 protons) (CYOR3), EC 1.10.2.2
   2 Ferricytochrome c [cytosol] + H+ [cytosol] + Menaquinol 7 [cytosol] <-> 2 Ferrocytochrome C [cytosol] + 3 H+ [extracellular space] + Menaquinone 7 [cytosol]
   Genes: BATRMS_RS14315 and BATRMS_RS14325 and BATRMS_RS14320
   MetaNetX MNXR94321

5. cytochrome-c oxidase (2 protons) (CYO1b), EC 1.9.3.1
   2 Ferrocytochrome C + 2 H+ + 0.5 O2 -> 2 Ferricytochrome c + H2O  (cytosol)
   Genes: BATRMS_RS06395 or BATRMS_RS06380 or BATRMS_RS06390 or BATRMS_RS06385
   MetaNetX MNXR68605

6. cytochrome-c oxidase (H+/e- = 2) (CYOO3), EC 1.9.3.1
   2 Ferrocytochrome C [cytosol] + 6 H+ [cytosol] + 0.5 O2 [cytosol] -> 2 Ferricytochrome c [cytosol] + H2O [cytosol] + 4 H+ [extracellular space]
   Genes: BATRMS_RS06395 and BATRMS_RS06390 and BATRMS_RS06380 and BATRMS_RS06385
   MetaNetX MNXR80471

7. FMNH2-dependent monooxygenase (FDMO), EC 1.14.14.5
   Reduced FMN + Isethionic acid + O2 -> FMN + glycolaldehyde + H2O + H+ + Sulfite  (cytosol)
   Genes: WP_013390448.1 or BATRMS_RS09435
   MetaNetX MNXR82815

8. FMNH2-dependent monooxygenase (methanesulfonate) (FDMO2), EC 1.14.14.34, 1.14.14.5, 1.14.14.
   Reduced FMN + methanesulfonate + O2 -> formaldehyde + FMN + H2O + H+ + Sulfite  (cytosol)
   Genes: BATRMS_RS09435 or WP_013390448.1
   MetaNetX MNXR82816

9. FMNH2-dependent monooxygenase (ethanesulfonate) (FDMO3)
   ethanesulfonate + Reduced FMN + O2 -> Acetaldehyde + FMN + H2O + H+ + Sulfite  (cytosol)
   Genes: WP_013390448.1 or BATRMS_RS09435
   MetaNetX MNXR82817

10. FMNH2-dependent monooxygenase (butanesulfonate) (FDMO4), EC 1.14.14.5
   butanesulfonate + Reduced FMN + O2 -> Butanal + FMN + H2O + H+ + Sulfite  (cytosol)
   Genes: BATRMS_RS09435 or WP_013390448.1
   MetaNetX MNXR82818

11. FMN-dependent monooxygenase (hexanesulfonate) (FDMO5)
   Reduced FMN + hexanesulfonate + O2 -> FMN + H2O + H+ + hexanal + Sulfite  (cytosol)
   Genes: WP_013390448.1 or BATRMS_RS09435
   MetaNetX MNXR94327

12. FMNH2-dependent monooxygenase (sulfoacetate) (FDMO6)
   Reduced FMN + O2 + sulfoacetate -> FMN + glyoxylate + H2O + H+ + Sulfite  (cytosol)
   Genes: WP_013390448.1 or BATRMS_RS09435
   MetaNetX MNXR82820

13. Fe2 NAD oxidoreductase (FE2DH)
   2 Fe2+ + H+ + NAD+ <-> 2 Fe3+ + NADH  (cytosol)
   Genes: BATRMS_RS10210 or BATRMS_RS03070
   MetaNetX MNXR7459

14. bio1
   0.0030965 10-Formyltetrahydrofolate + 0.0030965 2-Demethylmenaquinone 8 + 0.0030965 5-Methyltetrahydrofolate + 0.0030965 acyl carrier protein + 0.025011 Peptidoglycan polymer (n subunits) + 0.0030965 Adenosylcobalamin + 0.42793 L-alanine + 0.0030965 S-Adenosyl-L-methionine + 0.2467 L-arginine + 0.20083 L-asparagine + 0.20083 L-aspartate + 40.1102 ATP + 0.0030965 calcium(2+) + 0.0030965 Chloride + 0.010648 cardiolipin (tetraoctadecanoyl, n-C18:0) + 0.010648 cardiolipin (14-methyl-hexadecanoyl, anteiso-C17) + 0.010648 cardiolipin (15-methyl-hexadecanoyl, iso-C17) + 0.0030965 CoA + 0.0030965 Co2+ + 0.084104 CTP + 0.0030965 Cu2+ + 0.076147 L-cysteine + 0.018233 dATP + 0.013811 dCTP + 0.013811 dGTP + DNA replication + 0.018233 dTTP + 0.0030965 FAD + 0.0030965 Fe2+ + 0.0030965 Fe3+ + 0.21909 L-glutamine + 0.21909 L-glutamate + 0.50987 Glycine + 0.001806 glycerol teichoic acid (n=45), linked, unsubstituted + 0.001806 glycerol teichoic acid (n=45), linked, D-ala substituted + 0.001806 glycerol teichoic acid (n=45), linked, glucose substituted + 0.0030965 Reduced glutathione + 0.13541 GTP + 35.5403 H2O + 0.079264 L-histidine + 0.2418 L-isoleucine + 0.0030965 potassium + 0.37539 L-leucine + 0.28544 L-lysine + 0.1278 L-methionine + 0.0030965 magnesium + 0.0030965 Mn2+ + 0.0030965 Menaquinone 8 + 0.0030965 NAD+ + 0.0030965 NADP+ + 0.010648 phosphatidylethanolamine (dioctadecanoyl, n-C18:0) + 0.010648 Phosphatidylethanolamine (14-methyl-hexadecanoyl, anteiso-C17) + 0.010648 Phosphatidylethanolamine (15-methyl-hexadecanoyl, iso-C17) + 0.010648 Phosphatidylglycerol (dioctadecanoyl, n-C18:0) + 0.010648 Phosphatidylglycerol (14-methyl-hexadecanoyl, anteiso-C17) + 0.010648 Phosphatidylglycerol (15-methyl-hexadecanoyl, iso-C17) + 0.15452 L-phenylalanine + 0.0030965 Protoheme + 0.18435 L-proline + Protein biosynthesis + 0.0030965 Putrescine + 0.0030965 Pyridoxal 5-phosphate + 0.0030965 Ubiquinone-8 + 0.0030965 Riboflavin + RNA transcription + 0.17946 L-serine + 0.0030965 Siroheme + 0.0030965 sulfate + 0.0030965 Spermidine + 0.001885 minor teichoic acid (acetylgalactosamine glucose phosphate, n=30) + 0.001806 teichuronic acid (GlcA + GalNac, 45 repeating unit) + 0.0030965 5,6,7,8-Tetrahydrofolate + 0.0030965 Thiamine diphosphate + 0.21107 L-threonine + 0.047202 L-tryptophan + 0.12068 L-tyrosine + 0.025011 Undecaprenyl diphosphate + 0.001806 UDP-D-glucuronate + 0.090832 UTP + 0.35223 L-valine + 0.0030965 Zinc -> 0.025011 Peptidoglycan polymer (n-1 subunits) + 40 ADP + 0.0030965 apoprotein + Produced biomass + 0.0030965 Cobinamide + 0.0030965 5,6-Dimethylbenzimidazole + 40 H+ + 39.9969 phosphate + 0.48461 Diphosphate  (cytosol)

15. ferredoxin oxidoreductase (FRDOr), EC 1.18.1.2
   Reduced ferredoxin + NADP+ <-> Oxidized ferredoxin + H+ + NADPH  (cytosol)
   Genes: WP_003328055.1 or WP_010789819.1
   MetaNetX MNXR2293

16. hydrogenase (ubiquinone-8: 2 protons) (HYD1), EC 1.12.99.6
   Hydrogen [cytosol] + 2 H+ [cytosol] + Ubiquinone-8 [cytosol] -> 2 H+ [extracellular space] + Ubiquinol-8 [cytosol]
   Genes: unknown genes and (BATRMS_RS03030 or BATRMS_RS00025) and unknown genes
   MetaNetX MNXR69266

17. NADH dehydrogenase (ubiquinone-8 ) (NADH5), EC 1.6.5.3
   H+ + NADH + Ubiquinone-8 -> NAD+ + Ubiquinol-8  (cytosol)
   Genes: (BATRMS_RS07725 or WP_003327101.1 or BATRMS_RS09780 or WP_013390645.1 or BATRMS_RS09745) or BATRMS_RS18065
   MetaNetX MNXR83430

18. NADH dehydrogenase (demethylmenaquinone-8 & 0 protons) (NADH9), EC 1.6.5.3
   2-Demethylmenaquinone 8 + H+ + NADH -> 2-Demethylmenaquinol 8 + NAD+  (cytosol)
   Genes: (BATRMS_RS09745 or WP_013390645.1 or BATRMS_RS09780 or WP_003327101.1 or BATRMS_RS07725) or BATRMS_RS18065
   MetaNetX MNXR26765

19. Nitrate reductase (Ubiquinol-8) (NO3R1), EC 1.7.99.4
   2 H+ [cytosol] + Nitrate [cytosol] + Ubiquinol-8 [cytosol] -> H2O [cytosol] + 2 H+ [extracellular space] + Nitrite [cytosol] + Ubiquinone-8 [cytosol]
   Genes: 903520.3.424_1.peg or 903520.3.425_2.peg or 903520.3.426_4.peg or 903520.3.427_3.peg
   MetaNetX MNXR55771

20. nitrite Reductase (NADH) (NTRIR2x), EC 1.7.1.15
   5 H+ + 3 NADH + Nitrite -> 2 H2O + 3 NAD+ + Ammonium  (cytosol)
   Genes: 903520.3.2740_52.peg or 903520.3.2741_49.peg
   MetaNetX MNXR83471

21. Nitrite reductase (NADP) (NTRIR2y), EC 1.7.1.4
   5 H+ + 3 NADPH + Nitrite -> 2 H2O + 3 NADP+ + Ammonium  (cytosol)
   Genes: 903520.3.2740_52.peg or 903520.3.2741_49.peg
   MetaNetX MNXR83472

22. sn-glycerol 3-phosphate:quinone oxidoreductase (SNG3PQOR)
   Glycerol 3-phosphate + Chinone <-> Dihydroxyacetone phosphate + Hydroquinone  (cytosol)
   Genes: WP_004429747.1 or WP_003327831.1

23. Cytochrome oxidase, proton pump (Menaquinol) (CYOmq), EC 1.10.3.12
   4 H+ [cytosol] + Menaquinol 8 [cytosol] + 0.5 O2 [cytosol] -> H2O [cytosol] + 4 H+ [extracellular space] + Menaquinone 8 [cytosol]
   Genes: 903520.3.1344_8.peg or 903520.3.1345_7.peg or 903520.3.1346_6.peg or 903520.3.1347_5.peg

24. NADH dehydrogenase (menaquinone-8 & 0 protons) (NADH10), EC 1.6.5.3
   H+ + Menaquinone 8 + NADH -> Menaquinol 8 + NAD+  (cytosol)
   Genes: (BATRMS_RS09745 or BATRMS_RS07725 or WP_003327101.1 or BATRMS_RS09780 or WP_013390645.1) or BATRMS_RS18065
   MetaNetX MNXR83428

25. cytochrome oxidase bd (menaquinol-8: 2 protons) (CYTBD2), EC 1.10.3.12
   2 H+ [cytosol] + Menaquinol 8 [cytosol] + 0.5 O2 [cytosol] -> H2O [cytosol] + 2 H+ [extracellular space] + Menaquinone 8 [cytosol]
   Genes: 903520.3.4_19.peg or 903520.3.5_17.peg or 903520.3.640_19.peg or 903520.3.641_17.peg
   MetaNetX MNXR68616

26. Nitrate reductase (Menaquinol-8) (NO3R2), EC 1.7.99.4
   2 H+ [cytosol] + Menaquinol 8 [cytosol] + Nitrate [cytosol] -> H2O [cytosol] + 2 H+ [extracellular space] + Menaquinone 8 [cytosol] + Nitrite [cytosol]
   Genes: 903520.3.424_1.peg or 903520.3.425_2.peg or 903520.3.426_4.peg or 903520.3.427_3.peg
   MetaNetX MNXR69545